One subsystem of Path2Models BMID000000140433, a genome-scale metabolic model of Brachyspira pilosicoli (strain ATCC BAA-1826 / 95/1000): 28 reactions and 26 genes.
The model assigns no subsystems; reactions are grouped by the KEGG pathway of their KEGG reaction, so a group may be only a fragment of its pathway. Arrows are two-way because the pipeline did not curate directions.

1. L-serine hydro-lyase [adding 1-C-(indol-3-yl)glycerol 3-phosphate; L-tryptophan and glyceraldehyde-3-phosphate-forming], EC 4.2.1.20
   H2O + D-glyceraldehyde 3-phosphate + L-tryptophan zwitterion <=> L-serine + (1S,2R)-1-C-(indol-3-yl)glycerol 3-phosphate(2-)  (intracellular)
   Genes: trpB [BP951000_2325] or MetaCyc_GHZ5_2322_MONOMER

2. 1-(2-Carboxyphenylamino)-1-deoxy-D-ribulose-5-phosphate carboxy-lyase(cyclizing), EC 4.1.1.48
   H(+) + 1-(2-carboxylatophenylamino)-1-deoxy-D-ribulose 5-phosphate(3-) <=> CO(2) + H2O + (1S,2R)-1-C-(indol-3-yl)glycerol 3-phosphate(2-)  (intracellular)

3. (1S,2R)-1-C-(indol-3-yl)glycerol 3-phosphate D-glyceraldehyde-3-phosphate-lyase, EC 4.1.2.8, 4.2.1.20
   indole + D-glyceraldehyde 3-phosphate <=> (1S,2R)-1-C-(indol-3-yl)glycerol 3-phosphate(2-)  (intracellular)
   Genes: MetaCyc_GHZ5_2322_MONOMER

4. prephenate hydro-lyase (decarboxylating; phenylpyruvate-forming), EC 1.3.1.12, 4.2.1.51, 4.2.1.91
   H(+) + prephenate <=> CO(2) + H2O + keto-phenylpyruvate  (intracellular)
   Genes: BP951000_RS05275 [BP951000_1073] or MetaCyc_GHZ5_1072_MONOMER

5. L-arogenate hydro-lyase (decarboxylating; L-phenylalanine-forming), EC 4.2.1.51, 4.2.1.91
   H(+) + L-arogenate(1-) <=> CO(2) + H2O + L-phenylalanine  (intracellular)
   Genes: BP951000_RS05275 [BP951000_1073]

6. Prephenate:NAD+ oxidoreductase(decarboxylating), EC 1.3.1.12, 1.3.1.43, 1.3.1.52
   prephenate + NAD(+) <=> NADH(2-) + CO(2) + 3-(4-hydroxyphenyl)pyruvate  (intracellular)
   Genes: BP951000_RS09815 [BP951000_1985] or MetaCyc_GHZ5_1982_MONOMER

7. L-tyrosine:2-oxoglutarate aminotransferase, EC 2.6.1.1, 2.6.1.5, 2.6.1.57, 2.6.1.9
   2-oxoglutarate + L-tyrosine zwitterion <=> 3-(4-hydroxyphenyl)pyruvate + L-glutamate  (intracellular)
   Genes: BP951000_RS01290 [BP951000_0265] or BP951000_RS02820 [BP951000_0573]

8. Prephenate:NADP+ oxidoreductase(decarboxylating), EC 1.3.1.13, 1.3.1.43
   CO(2) + 3-(4-hydroxyphenyl)pyruvate + NADPH <=> NADP(+) + prephenate  (intracellular)
   Genes: BP951000_RS09815 [BP951000_1985] or MetaCyc_GHZ5_1982_MONOMER

9. Shikimate:NADP+ 3-oxidoreductase, EC 1.1.1.25, 1.1.1.282
   H(+) + NADPH + 3-Dehydroshikimate <=> NADP(+) + shikimate  (intracellular)
   Genes: aroE [BP951000_1374] or MetaCyc_GHZ5_1373_MONOMER

10. ATP:shikimate 3-phosphotransferase, EC 2.7.1.71
   H(+) + 3-phosphoshikimate + ADP <=> ATP + shikimate  (intracellular)
   Genes: BP951000_RS05270 [BP951000_1072] or MetaCyc_GHZ5_1071_MONOMER

11. Shikimate:pyrroloquinoline-quinone 3-oxidoreductase, EC 1.1.5.8, 1.1.99.25
   3-Dehydroshikimate + pyrroloquinoline quinol(3-) <=> pyrroloquinoline quinone + shikimate  (intracellular)
   Genes: aroE [BP951000_1374]

12. shikimate:NAD+ 3-oxidoreductase, EC 1.1.1.-, 1.1.1.25, 1.1.1.282
   H(+) + NADH(2-) + 3-Dehydroshikimate <=> shikimate + NAD(+)  (intracellular)
   Genes: aroE [BP951000_1374]

13. L-phenylalanine:NAD+ oxidoreductase (deaminating), EC 1.4.1.20, 1.4.1.9
   H2O + NAD(+) + L-phenylalanine <=> H(+) + NADH(2-) + NH4(+) + keto-phenylpyruvate  (intracellular)
   Genes: BP951000_RS01290 [BP951000_0265] or BP951000_RS02820 [BP951000_0573]

14. L-Phenylalanine:oxygen oxidoreductase (deaminating), EC 1.4.3.2
   H2O + dioxygen + L-phenylalanine <=> NH4(+) + keto-phenylpyruvate + hydrogen peroxide  (intracellular)
   Genes: BP951000_RS01290 [BP951000_0265] or BP951000_RS02820 [BP951000_0573]

15. L-Tyrosine:oxygen oxidoreductase (deaminating), EC 1.4.3.2
   H(+) + H2O + dioxygen + L-tyrosine zwitterion <=> H(+) + NH4(+) + 3-(4-hydroxyphenyl)pyruvate + hydrogen peroxide  (intracellular)
   Genes: BP951000_RS01290 [BP951000_0265] or BP951000_RS02820 [BP951000_0573]

16. L-tyrosine:pyruvate aminotransferase, EC 2.6.1.58
   pyruvate + L-tyrosine zwitterion <=> 3-(4-hydroxyphenyl)pyruvate + L-alanine zwitterion  (intracellular)
   Genes: BP951000_RS01290 [BP951000_0265] or BP951000_RS02820 [BP951000_0573]

17. L-phenylalanine:pyruvate aminotransferase, EC 2.6.1.58
   pyruvate + L-phenylalanine <=> keto-phenylpyruvate + L-alanine zwitterion  (intracellular)
   Genes: BP951000_RS01290 [BP951000_0265] or BP951000_RS02820 [BP951000_0573]

18. L-Phenylalanine:2-oxoglutarate aminotransferase, EC 2.6.1.1, 2.6.1.24, 2.6.1.42, 2.6.1.5, 2.6.1.57, 2.6.1.58, 2.6.1.60, 2.6.1.7, 2.6.1.9
   2-oxoglutarate + L-phenylalanine <=> keto-phenylpyruvate + L-glutamate  (intracellular)
   Genes: BP951000_RS02820 [BP951000_0573] or BP951000_RS01290 [BP951000_0265] or MetaCyc_GHZ5_264_MONOMER or MetaCyc_GHZ5_439_MONOMER

19. Chorismate pyruvate-lyase (amino-accepting), EC 4.1.3.27
   H(+) + anthranilate + pyruvate + L-glutamate <=> chorismate(2-) + L-glutamine zwitterion  (intracellular)
   Genes: MetaCyc_GHZ5_2228_MONOMER

20. 5-O-(1-Carboxyvinyl)-3-phosphoshikimate phosphate-lyase (chorismate-forming), EC 4.2.3.5
   chorismate(2-) + phosphate <=> 5-O-(1-carboxylatovinyl)-3-phosphonatoshikimate  (intracellular)
   Genes: aroC [BP951000_1780] or MetaCyc_GHZ5_1777_MONOMER

21. Phosphoenolpyruvate:3-phosphoshikimate 5-O-(1-carboxyvinyl)-transferase, EC 2.5.1.19
   3-phosphoshikimate + phosphoenolpyruvate <=> 5-O-(1-carboxylatovinyl)-3-phosphonatoshikimate + phosphate  (intracellular)
   Genes: aroA [BP951000_2220] or MetaCyc_GHZ5_2217_MONOMER

22. Chorismate pyruvatemutase, EC 5.4.99.5
   chorismate(2-) <=> prephenate  (intracellular)
   Genes: BP951000_RS05275 [BP951000_1073] or MetaCyc_GHZ5_1072_MONOMER

23. L-serine hydro-lyase (adding indole; L-tryptophan-forming), EC 4.2.1.122, 4.2.1.20
   H2O + L-tryptophan zwitterion <=> indole + L-serine  (intracellular)
   Genes: trpB [BP951000_2325] or MetaCyc_GHZ5_2322_MONOMER

24. Phosphoenolpyruvate:D-erythrose-4-phosphate C-(1-carboxyvinyl)transferase (phosphate hydrolysing, 2-carboxy-2-oxoethyl-forming), EC 2.5.1.54, 4.1.2.15
   H2O + D-erythrose 4-phosphate(2-) + phosphoenolpyruvate <=> 7-phospho-2-dehydro-3-deoxy-D-arabino-heptonate + phosphate  (intracellular)
   Genes: aroF [BP951000_0824] or aroF [BP951000_1567] or MetaCyc_GHZ5_823_MONOMER or MetaCyc_GHZ5_1565_MONOMER

25. 2-Dehydro-3-deoxy-D-arabino-heptonate 7-phosphate phosphate-lyase (cyclyzing), EC 4.2.3.4, 4.6.1.3
   (-)-3-dehydroquinate + phosphate <=> 7-phospho-2-dehydro-3-deoxy-D-arabino-heptonate  (intracellular)
   Genes: aroB [BP951000_1616] or MetaCyc_GHZ5_1613_MONOMER

26. 3-Dehydroquinate hydro-lyase, EC 4.2.1.10
   H2O + 3-Dehydroshikimate <=> (-)-3-dehydroquinate  (intracellular)
   Genes: aroD [BP951000_1373] or MetaCyc_GHZ5_1372_MONOMER

27. N-(5-Phospho-D-ribosyl)anthranilate:pyrophosphate phosphoribosyl-transferase, EC 2.4.2.18
   anthranilate + 5-phosphoribosyl diphosphate <=> diphosphate(3-) + N-(5-phosphonato-beta-D-ribosyl)anthranilate  (intracellular)

28. N-(5-Phospho-beta-D-ribosyl)anthranilate ketol-isomerase, EC 5.3.1.24
   N-(5-phosphonato-beta-D-ribosyl)anthranilate <=> 1-(2-carboxylatophenylamino)-1-deoxy-D-ribulose 5-phosphate(3-)  (intracellular)

Genes: trpB, MetaCyc_GHZ5_2322_MONOMER, BP951000_RS01290, BP951000_RS02820, MetaCyc_GHZ5_264_MONOMER, MetaCyc_GHZ5_439_MONOMER, aroF, MetaCyc_GHZ5_823_MONOMER, MetaCyc_GHZ5_1565_MONOMER, aroC, MetaCyc_GHZ5_1777_MONOMER, BP951000_RS05275, MetaCyc_GHZ5_1072_MONOMER, BP951000_RS09815, MetaCyc_GHZ5_1982_MONOMER, aroA, MetaCyc_GHZ5_2217_MONOMER, BP951000_RS05270, MetaCyc_GHZ5_1071_MONOMER, aroE, MetaCyc_GHZ5_1373_MONOMER, aroD, MetaCyc_GHZ5_1372_MONOMER, aroB, MetaCyc_GHZ5_1613_MONOMER, MetaCyc_GHZ5_2228_MONOMER

Subsystem: Phenylalanine, tyrosine and tryptophan biosynthesis